Cardiolipin Biosynthesis CL(22:6(4Z,7Z,10Z,13Z,16Z,19Z)/20:4(8Z,11Z,14Z,17Z)/18:3(9Z,12Z,15Z)/18:2(9Z,12Z)) (SMP0080422, PW081438)

Organism: Bos taurus
Category: Metabolic

Reactions
1. NADH + Dihydroxyacetone phosphate + Hydrogen Ion => NAD + Glycerol 3-phosphate; catalysed by Glycerol-3-phosphate dehydrogenase [NAD(+)], cytoplasmic (GPD1)
2. Docosahexaenoyl-CoA + Glycerol 3-phosphate => Coenzyme A + LPA(22:6(4Z,7Z,10Z,13Z,16Z,19Z)/0:0); catalysed by Dihydroxyacetone phosphate acyltransferase (GNPAT)
3. LPA(22:6(4Z,7Z,10Z,13Z,16Z,19Z)/0:0) + Eicosatetraenoyl-CoA => Coenzyme A + PA(22:6(4Z,7Z,10Z,13Z,16Z,19Z)/20:4(8Z,11Z,14Z,17Z)); catalysed by 1-acyl-sn-glycerol-3-phosphate acyltransferase delta (AGPAT4)
4. Transport: PA(22:6(4Z,7Z,10Z,13Z,16Z,19Z)/20:4(8Z,11Z,14Z,17Z)) [Mitochondrial Outer Membrane] => PA(22:6(4Z,7Z,10Z,13Z,16Z,19Z)/20:4(8Z,11Z,14Z,17Z)) [Mitochondrial Inner Membrane]
5. Cytidine triphosphate + PA(22:6(4Z,7Z,10Z,13Z,16Z,19Z)/20:4(8Z,11Z,14Z,17Z)) => Pyrophosphate + CDP-DG(22:6(4Z,7Z,10Z,13Z,16Z,19Z)/20:4(8Z,11Z,14Z,17Z)); catalysed by Phosphatidate cytidylyltransferase 2 (CDS2); EC 2.7.7.41
6. CDP-DG(22:6(4Z,7Z,10Z,13Z,16Z,19Z)/20:4(8Z,11Z,14Z,17Z)) + Glycerol 3-phosphate => Cytidine monophosphate + PGP(22:6(4Z,7Z,10Z,13Z,16Z,19Z)/20:4(8Z,11Z,14Z,17Z)); catalysed by CDP-diacylglycerol--glycerol-3-phosphate 3-phosphatidyltransferase, mitochondrial (PGS1); EC 2.7.8.5
7. PGP(22:6(4Z,7Z,10Z,13Z,16Z,19Z)/20:4(8Z,11Z,14Z,17Z)) + Water => PG(22:6(4Z,7Z,10Z,13Z,16Z,19Z)/20:4(8Z,11Z,14Z,17Z)) + Phosphate; catalysed by Protein tyrosine phosphatase, mitochondrial 1 (PTPMT1)
8. CDP-DG(18:3(9Z,12Z,15Z)/18:2(9Z,12Z)) + PG(22:6(4Z,7Z,10Z,13Z,16Z,19Z)/20:4(8Z,11Z,14Z,17Z)) => Cytidine monophosphate + CL(22:6(4Z,7Z,10Z,13Z,16Z,19Z)/20:4(8Z,11Z,14Z,17Z)/18:3(9Z,12Z,15Z)/18:2(9Z,12Z)); catalysed by CRLS1 protein (CRLS1)

Linked pathways
Glycolysis via Dihydroxyacetone phosphate

Proteins
Glycerol-3-phosphate dehydrogenase [NAD(+)], cytoplasmic (GPD1, Q5EA88); Phosphatidate cytidylyltransferase 2 (CDS2, A0JNC1); Dihydroxyacetone phosphate acyltransferase (GNPAT, A4IF87); CDP-diacylglycerol--glycerol-3-phosphate 3-phosphatidyltransferase, mitochondrial (PGS1, Q2KJ28); CRLS1 protein (CRLS1, A5PJS7); Protein tyrosine phosphatase, mitochondrial 1 (PTPMT1, Q2NKZ7); 1-acyl-sn-glycerol-3-phosphate acyltransferase delta (AGPAT4, Q5E9R2)

Metabolites
CDP-DG(18:3(9Z,12Z,15Z)/18:2(9Z,12Z)); CDP-DG(22:6(4Z,7Z,10Z,13Z,16Z,19Z)/20:4(8Z,11Z,14Z,17Z)); CL(22:6(4Z,7Z,10Z,13Z,16Z,19Z)/20:4(8Z,11Z,14Z,17Z)/18:3(9Z,12Z,15Z)/18:2(9Z,12Z)); Coenzyme A; Cytidine monophosphate; Cytidine triphosphate; Dihydroxyacetone phosphate; Docosahexaenoyl-CoA; Eicosatetraenoyl-CoA; Glycerol 3-phosphate; Hydrogen Ion; LPA(22:6(4Z,7Z,10Z,13Z,16Z,19Z)/0:0); NAD; NADH; PA(22:6(4Z,7Z,10Z,13Z,16Z,19Z)/20:4(8Z,11Z,14Z,17Z)); PG(22:6(4Z,7Z,10Z,13Z,16Z,19Z)/20:4(8Z,11Z,14Z,17Z)); PGP(22:6(4Z,7Z,10Z,13Z,16Z,19Z)/20:4(8Z,11Z,14Z,17Z)); Phosphate; Pyrophosphate; Water

Summary
Cardiolipin (CL) is an important component of the inner mitochondrial membrane where it constitutes about 20% of the total lipid composition. It is essential for the optimal function of numerous enzymes that are involved in mitochondrial energy metabolism. (Wikipedia) Cardiolipin biosynthesis occurs mainly in the mitochondria, but there also exists an alternative synthesis route for CDP-diacylglycerol that takes place in the endoplasmic reticulum. This second route may supplement this pathway. All membrane-localized enzymes are coloured dark green in the image. First, dihydroxyacetone phosphate (or glycerone phosphate) from glycolysis is used by the cytosolic enzyme glycerol-3-phosphate dehydrogenase [NAD(+)] to synthesize sn-glycerol 3-phosphate. Second, the mitochondrial outer membrane enzyme glycerol-3-phosphate acyltransferase esterifies an acyl-group to the sn-1 position of sn-glycerol 3-phosphate to form 1-acyl-sn-glycerol 3-phosphate (lysophosphatidic acid or LPA). Third, the enzyme 1-acyl-sn-glycerol-3-phosphate acyltransferase converts LPA into phosphatidic acid (PA or 1,2-diacyl-sn-glycerol 3-phosphate) by esterifying an acyl-group to the sn-2 position of the glycerol backbone. PA is then transferred to the inner mitochondrial membrane to continue cardiolipin synthesis. Fourth, magnesium-dependent phosphatidate cytidylyltransferase catalyzes the conversion of PA into CDP-diacylglycerol. Fifth, CDP-diacylglycerol--glycerol-3-phosphate 3-phosphatidyltransferase synthesizes phosphatidylglycerophosphate (PGP). Sixth, phosphatidylglycerophosphatase and protein-tyrosine phosphatase dephosphorylates PGP to form phosphatidylglycerol (PG). Last, cardiolipin synthase catalyzes the synthesis of cardiolipin by transferring a phosphatidyl group from a second CDP-diacylglycerol to PG. It requires a divalent metal cation cofactor.